SRR9275515.asm1 (Gibbons-Lab/2021_microbiome_course_data): Inositol phosphate metabolism
Organism: an organism or community that the file does not name
3 reactions and 2 genes.
The model file names no subsystems; reactions are grouped by the subsystem or pathway that their identifiers have in BiGG, VMH, KEGG or MetaCyc, so a group may be only a fragment of its pathway.

1. Myo Inositol 1 phosphate synthase (MI1PS), EC 5.5.1.4
   D-Glucose 6-phosphate => 1D-myo-Inositol 1-phosphate  (cytosol)
   Genes: k141_28_92

2. 1D-myo-inositol-3-phosphate lyase (isomerizing) (MI3PS), EC 5.5.1.4
   D-Glucose 6-phosphate <=> 1D-myo-Inositol 3-phosphate  (cytosol)
   Genes: k141_28_92

3. 1D-myo-Inositol 3-phosphate phosphohydrolase (MI3PP), EC 3.1.3.25
   H2O + 1D-myo-Inositol 3-phosphate => Myo-Inositol + Phosphate  (cytosol)
   Genes: k141_26_76